Reactions with no subsystem in Streptomyces coelicolor A3(2) (part 1 of 3)
Subsystem of Sco-GEM (hongzhonglu/AlphaGEM), a genome-scale metabolic model of Streptomyces coelicolor A3(2). It holds 325 reactions and 168 genes.

reaction | equation | compartment | EC | gene rule | PMID
Carbohydrate pseudoreaction | 0.154187 glycogen + 0.087643 Trehalose → carbohydrate pseudometabolite | cytoplasm | - | - | -
S. coelicolor biomass objective function - with 75.79 GAM estimate | 75.79 ATP + carbohydrate pseudometabolite + DNA pseudometabolite + 75.79 H2O + lipid pseudometabolite + misc pseudometabolite + protein pseudometabolite + RNA pseudometabolite + cell wall pseudometabolite → 75.79 ADP + 75.79 H+ + 75.79 Phosphate | cytoplasm | - | - | -
S. coelicolor biomass function with AA replaced by tRNA-AA | 71.7144 ATP + carbohydrate pseudometabolite + DNA pseudometabolite + 71.7144 H2O + lipid pseudometabolite + misc pseudometabolite + RNA pseudometabolite + cell wall pseudometabolite + Protein pseudometabolite created with tRNA-AA instead of AA → 71.7144 ADP + 71.7144 H+ + 71.7144 Phosphate | cytoplasm | - | - | -
DNA pseudoreaction | 0.016297 dATP + 0.042326 dCTP + 0.016297 dGTP + 0.042326 dTTP → DNA pseudometabolite + 0.117246 H+ + 0.117246 Diphosphate | cytoplasm | - | - | -
Protein pseudoreaction with tRNA-AA instead of AA | 0.25085 L-Glutamyl-tRNA(Glu) + 0.60978 L-Alanyl-tRNA(Ala) + 0.10195 L-Arginyl-tRNA(Arg) + 0.18343 L-Asparaginyl-tRNA(Asn) + 0.18599 L-Aspartyl-tRNA(Asp) + 0.08069 L-Cysteinyl-tRNA(Cys) + 0.12059 L-Methionyl-tRNA (Met) + 0.1418 L-Glutaminyl-tRNA(Gln) + 0.55317 Glycyl-tRNA(Gly) + 0.07991 L-Histidyl-tRNA(His) + 0.24831 L-Isoleucyl-tRNA(Ile) + 0.13981 L-Leucyl-tRNA(Leu) + 0.0708 L-Lysine-tRNA (Lys) + 0.13521 L-Phenylalanyl-tRNA(Phe) + 0.37332 L-Prolyl-tRNA(Pro) + 0.21339 L-Seryl-tRNA(Ser) + 0.26691 L-Threonyl-tRNA(Thr) + 0.03275 L-Tryptophanyl-tRNA(Trp) + 0.06539 L-Tyrosyl-tRNA(Tyr) + 0.22152 L-Valyl-tRNA(Val) → 4.07557 H2O + 0.25085 tRNA (Glu) + 0.60978 tRNA(Ala) + 0.10195 tRNA(Arg) + 0.18343 tRNA(Asn) + 0.18599 tRNA(Asp) + 0.08069 tRNA(Cys) + 0.12059 tRNA(Met) + 0.1418 tRNA(Gln) + 0.55317 tRNA(Gly) + 0.07991 tRNA(His) + 0.24831 tRNA(Ile) + 0.13981 tRNA(Leu) + 0.0708 tRNA(Lys) + 0.13521 tRNA(Phe) + 0.37332 tRNA(Pro) + 0.21339 tRNA(Ser) + 0.26691 tRNA(Thr) + 0.03275 tRNA(Trp) + 0.06539 tRNA(Tyr) + 0.22152 tRNA(Val) + Protein pseudometabolite created with tRNA-AA instead of AA | cytoplasm | - | - | -
RNA pseudoreaction | 0.11045 ATP + 0.13226 CTP + 0.10035 GTP + 0.17554 UTP → 0.5186 H+ + 0.5186 Diphosphate + RNA pseudometabolite | cytoplasm | - | - | -
Pseudoreaction converting nad to acceptor | Nicotinamide adenine dinucleotide → Hydrogen-acceptor | cytoplasm | - | - | - Closed in the default model.
Pseudoreaction converting nadp to acceptor | Nicotinamide adenine dinucleotide phosphate → Hydrogen-acceptor | cytoplasm | - | - | - Closed in the default model.
Pseudoreaction converting nadh to donor | Nicotinamide adenine dinucleotide - reduced → Hydrogen-donor | cytoplasm | - | - | - Closed in the default model.
Pseudoreaction converting nadph to donor | Nicotinamide adenine dinucleotide phosphate - reduced → Hydrogen-donor | cytoplasm | - | - | - Closed in the default model.
2,3-dihydroxybenzenesulfonate 2,3-dioxygenase | 3-sulfocatechol + H2O + O2 → 3 H+ + Sulfite + (2Z,4E)-2-hydroxyhexa-2,4-dienedioate | cytoplasm | 1.13.11.2 | SCO6304 | -
2,4-dienoyl-CoA reductase | trans-Delta2,cis-Delta4-decadienoyl-CoA + Nicotinamide adenine dinucleotide phosphate - reduced + H+ → Nicotinamide adenine dinucleotide phosphate + trans-Dec-2-enoyl-CoA | cytoplasm | 1.3.1.34 | fadH [SCO7066] | -
3-oxoacyl-[acyl-carrier-protein] synthase (ante-iso-C7:0) | Ante-isovaleryl-ACP (ante-iso-C5:0ACP) + H+ + Malonyl-[acyl-carrier protein] → 3-Oxoante-isoheptanoyl-[acyl-carrier protein] + acyl carrier protein + CO2 | cytoplasm | 2.3.1.179 | fabB2 [SCO0548] or fabF [SCO2390] or SCO1266 or fabF3 [SCO3248] | -
3-oxoacyl-[acyl-carrier-protein] reductase (ante-iso-C7:0) | 3-Oxoante-isoheptanoyl-[acyl-carrier protein] + H+ + Nicotinamide adenine dinucleotide phosphate - reduced ⇌ (R)-3-Hydroxyante-isoheptanoyl-[acyl-carrier protein] + Nicotinamide adenine dinucleotide phosphate | cytoplasm | 1.1.1.100 | fabG [SCO0330] or fabG2 [SCO1345] or SCO1346 or fabG [SCO1815] or SCO1831 or SCO3502 or fabG [SCO4501] or SCO4681 or SCO6264 or SCO7266 | -
3-hydroxyacyl-[acyl-carrier-protein] dehydratase (ante-iso-C7:0) | (R)-3-Hydroxyante-isoheptanoyl-[acyl-carrier protein] → H2O + trans-ante-isohep-2-enoyl-[acyl-carrier protein] | cytoplasm | 4.2.1.58 | - | -
enoyl-[acyl-carrier-protein] reductase (NADH) (ante-iso-C7:0) | H+ + Nicotinamide adenine dinucleotide - reduced + trans-ante-isohep-2-enoyl-[acyl-carrier protein] → Ante-isoheptanoyl-ACP (ante-iso-C7:0ACP) + Nicotinamide adenine dinucleotide | cytoplasm | 1.3.1.9 | inhA [SCO1814] | -
3-oxoacyl-[acyl-carrier-protein] synthase (ante-iso-C9:0) | Ante-isoheptanoyl-ACP (ante-iso-C7:0ACP) + H+ + Malonyl-[acyl-carrier protein] → 3-Oxoante-isononanoyl-[acyl-carrier protein] + acyl carrier protein + CO2 | cytoplasm | 2.3.1.179 | fabB2 [SCO0548] or fabF [SCO2390] or SCO1266 or fabF3 [SCO3248] | -
3-oxoacyl-[acyl-carrier-protein] reductase (ante-iso-C9:0) | 3-Oxoante-isononanoyl-[acyl-carrier protein] + H+ + Nicotinamide adenine dinucleotide phosphate - reduced ⇌ (R)-3-Hydroxyante-isononanoyl-[acyl-carrier protein] + Nicotinamide adenine dinucleotide phosphate | cytoplasm | 1.1.1.100 | fabG [SCO0330] or fabG2 [SCO1345] or SCO1346 or fabG [SCO1815] or SCO1831 or SCO3502 or fabG [SCO4501] or SCO4681 or SCO6264 or SCO7266 | -
3-hydroxyacyl-[acyl-carrier-protein] dehydratase (ante-iso-C9:0) | (R)-3-Hydroxyante-isononanoyl-[acyl-carrier protein] → H2O + trans-ante-isonon-2-enoyl-[acyl-carrier protein] | cytoplasm | 4.2.1.58 | - | -
enoyl-[acyl-carrier-protein] reductase (NADH) (ante-iso-C9:0) | H+ + Nicotinamide adenine dinucleotide - reduced + trans-ante-isonon-2-enoyl-[acyl-carrier protein] → Ante-isononanoyl-ACP (ante-iso-C9:0ACP) + Nicotinamide adenine dinucleotide | cytoplasm | 1.3.1.9 | inhA [SCO1814] | -
3-oxoacyl-[acyl-carrier-protein] synthase (ante-iso-C11:0) | Ante-isononanoyl-ACP (ante-iso-C9:0ACP) + H+ + Malonyl-[acyl-carrier protein] → 3-Oxoante-isoundecanoyl-[acyl-carrier protein] + acyl carrier protein + CO2 | cytoplasm | 2.3.1.179 | fabB2 [SCO0548] or fabF [SCO2390] or SCO1266 or fabF3 [SCO3248] | -
3-oxoacyl-[acyl-carrier-protein] reductase (ante-iso-C11:0) | 3-Oxoante-isoundecanoyl-[acyl-carrier protein] + H+ + Nicotinamide adenine dinucleotide phosphate - reduced ⇌ (R)-3-Hydroxyante-isoundecanoyl-[acyl-carrier protein] + Nicotinamide adenine dinucleotide phosphate | cytoplasm | 1.1.1.100 | fabG [SCO0330] or fabG2 [SCO1345] or SCO1346 or fabG [SCO1815] or SCO1831 or SCO3502 or fabG [SCO4501] or SCO4681 or SCO6264 or SCO7266 | -
3-hydroxyacyl-[acyl-carrier-protein] dehydratase (ante-iso-C11:0) | (R)-3-Hydroxyante-isoundecanoyl-[acyl-carrier protein] → H2O + trans-ante-isoundec-2-enoyl-[acyl-carrier protein] | cytoplasm | 4.2.1.58 | - | -
enoyl-[acyl-carrier-protein] reductase (NADH) (ante-iso-C11:0) | H+ + Nicotinamide adenine dinucleotide - reduced + trans-ante-isoundec-2-enoyl-[acyl-carrier protein] → Ante-isoundecanoyl-ACP (ante-iso-C11:0ACP) + Nicotinamide adenine dinucleotide | cytoplasm | 1.3.1.9 | inhA [SCO1814] | -
3-oxoacyl-[acyl-carrier-protein] synthase (ante-iso-C13:0) | Ante-isoundecanoyl-ACP (ante-iso-C11:0ACP) + H+ + Malonyl-[acyl-carrier protein] → 3-Oxoante-isotridecanoyl-[acyl-carrier protein] + acyl carrier protein + CO2 | cytoplasm | 2.3.1.179 | fabB2 [SCO0548] or fabF [SCO2390] or SCO1266 or fabF3 [SCO3248] | -
3-oxoacyl-[acyl-carrier-protein] reductase (ante-iso-C13:0) | 3-Oxoante-isotridecanoyl-[acyl-carrier protein] + H+ + Nicotinamide adenine dinucleotide phosphate - reduced ⇌ (R)-3-Hydroxyante-isotridecanoyl-[acyl-carrier protein] + Nicotinamide adenine dinucleotide phosphate | cytoplasm | 1.1.1.100 | fabG [SCO0330] or fabG2 [SCO1345] or SCO1346 or fabG [SCO1815] or SCO1831 or SCO3502 or fabG [SCO4501] or SCO4681 or SCO6264 or SCO7266 | -
3-hydroxyacyl-[acyl-carrier-protein] dehydratase (ante-iso-C13:0) | (R)-3-Hydroxyante-isotridecanoyl-[acyl-carrier protein] → H2O + trans-ante-isotridec-2-enoyl-[acyl-carrier protein] | cytoplasm | 4.2.1.58 | - | -
enoyl-[acyl-carrier-protein] reductase (NADH) (ante-iso-C13:0) | H+ + Nicotinamide adenine dinucleotide - reduced + trans-ante-isotridec-2-enoyl-[acyl-carrier protein] → Ante-isotridecanoyl-ACP (ante-iso-C13:0ACP) + Nicotinamide adenine dinucleotide | cytoplasm | 1.3.1.9 | inhA [SCO1814] | -
3-oxoacyl-[acyl-carrier-protein] synthase (ante-iso-C15:0) | Ante-isotridecanoyl-ACP (ante-iso-C13:0ACP) + H+ + Malonyl-[acyl-carrier protein] → 3-Oxoante-isopentadecanoyl-[acyl-carrier protein] + acyl carrier protein + CO2 | cytoplasm | 2.3.1.179 | fabB2 [SCO0548] or fabF [SCO2390] or SCO1266 or fabF3 [SCO3248] | -
3-oxoacyl-[acyl-carrier-protein] reductase (ante-iso-C15:0) | 3-Oxoante-isopentadecanoyl-[acyl-carrier protein] + H+ + Nicotinamide adenine dinucleotide phosphate - reduced ⇌ (R)-3-Hydroxyante-isopentadecanoyl-[acyl-carrier protein] + Nicotinamide adenine dinucleotide phosphate | cytoplasm | 1.1.1.100 | fabG [SCO0330] or fabG2 [SCO1345] or SCO1346 or fabG [SCO1815] or SCO1831 or SCO3502 or fabG [SCO4501] or SCO4681 or SCO6264 or SCO7266 | -
3-hydroxyacyl-[acyl-carrier-protein] dehydratase (ante-iso-C15:0) | (R)-3-Hydroxyante-isopentadecanoyl-[acyl-carrier protein] → H2O + trans-ante-isopentadec-2-enoyl-[acyl-carrier protein] | cytoplasm | 4.2.1.58 | - | -
enoyl-[acyl-carrier-protein] reductase (NADH) (ante-iso-C15:0) | H+ + Nicotinamide adenine dinucleotide - reduced + trans-ante-isopentadec-2-enoyl-[acyl-carrier protein] → Ante-isopentadecanoyl-ACP (ante-iso-C15:0ACP) + Nicotinamide adenine dinucleotide | cytoplasm | 1.3.1.9 | inhA [SCO1814] | -
3-oxoacyl-[acyl-carrier-protein] synthase (ante-iso-C17:0) | Ante-isopentadecanoyl-ACP (ante-iso-C15:0ACP) + H+ + Malonyl-[acyl-carrier protein] → 3-Oxoante-isoheptadecanoyl-[acyl-carrier protein] + acyl carrier protein + CO2 | cytoplasm | 2.3.1.179 | fabB2 [SCO0548] or fabF [SCO2390] or SCO1266 or fabF3 [SCO3248] | -
3-oxoacyl-[acyl-carrier-protein] reductase (ante-iso-C17:0) | 3-Oxoante-isoheptadecanoyl-[acyl-carrier protein] + H+ + Nicotinamide adenine dinucleotide phosphate - reduced ⇌ (R)-3-Hydroxyante-isoheptadecanoyl-[acyl-carrier protein] + Nicotinamide adenine dinucleotide phosphate | cytoplasm | 1.1.1.100 | fabG [SCO0330] or fabG2 [SCO1345] or SCO1346 or fabG [SCO1815] or SCO1831 or SCO3502 or fabG [SCO4501] or SCO4681 or SCO6264 or SCO7266 | -
3-hydroxyacyl-[acyl-carrier-protein] dehydratase (ante-iso-C17:0) | (R)-3-Hydroxyante-isoheptadecanoyl-[acyl-carrier protein] → H2O + trans-ante-isoheptadec-2-enoyl-[acyl-carrier protein] | cytoplasm | 4.2.1.58 | - | -
enoyl-[acyl-carrier-protein] reductase (NADH) (ante-iso-C17:0) | H+ + Nicotinamide adenine dinucleotide - reduced + trans-ante-isoheptadec-2-enoyl-[acyl-carrier protein] → Ante-isoheptadecanoyl-ACP (ante-iso-C17:0ACP) + Nicotinamide adenine dinucleotide | cytoplasm | 1.3.1.9 | inhA [SCO1814] | -
acyl-(acyl carrier protein):phosphate acyltransferase (ante-iso-C17:0) | Ante-isoheptadecanoyl-ACP (ante-iso-C17:0ACP) + H+ + Phosphate → acyl carrier protein + Ante-isoheptadecanoyl-phosphate (ante-iso-C17:0) | cytoplasm | - | - | -
acyl-phosphate:glycerol-3-phosphate acyltransferase (ante-iso-C17:0) | Ante-isoheptadecanoyl-phosphate (ante-iso-C17:0) + Glycerol 3-phosphate → 1-ante-isoheptadecanoyl-sn-glycerol 3-phosphate + H+ + Phosphate | cytoplasm | - | - | -
1-heptadecanoyl-sn-glycerol 3-phosphate O-acyltransferase (ante-iso-C17:0) | 1-ante-isoheptadecanoyl-sn-glycerol 3-phosphate + Ante-isoheptadecanoyl-ACP (ante-iso-C17:0ACP) → acyl carrier protein + 1,2-diante-isoheptadecanoyl-sn-glycerol 3-phosphate | cytoplasm | 2.3.1.51 | SCO0920 or SCO1085 or SCO1228 or SCO1566 or SCO1759 or SCO2122 | -
Butyryl-CoA-ACP transacylase | acyl carrier protein + Butanoyl-CoA ⇌ Butyryl-ACP (n-C4:0ACP) + Coenzyme A | cytoplasm | 2.3.1.180 | (SCO1271 and acpP [SCO2389]) or (fabH [SCO2388] and acpP [SCO2389]) or (fabH2 [SCO6564] and acpP [SCO2389]) or (SCO1271 and acpP [SCO0549]) or (fabH [SCO2388] and acpP [SCO0549]) or (fabH2 [SCO6564] and acpP [SCO0549]) or (SCO1271 and SCO1267) or (fabH [SCO2388] and SCO1267) or (fabH2 [SCO6564] and SCO1267) or (SCO1271 and SCO1272) or (fabH [SCO2388] and SCO1272) or (fabH2 [SCO6564] and SCO1272) | -
Propionyl-CoA-ACP transacylase | acyl carrier protein + Propanoyl-CoA ⇌ Coenzyme A + Propionyl-ACP (n-C3:0ACP) | cytoplasm | 2.3.1.180 | (SCO1271 and acpP [SCO2389]) or (fabH [SCO2388] and acpP [SCO2389]) or (fabH2 [SCO6564] and acpP [SCO2389]) or (SCO1271 and acpP [SCO0549]) or (fabH [SCO2388] and acpP [SCO0549]) or (fabH2 [SCO6564] and acpP [SCO0549]) or (SCO1271 and SCO1267) or (fabH [SCO2388] and SCO1267) or (fabH2 [SCO6564] and SCO1267) or (SCO1271 and SCO1272) or (fabH [SCO2388] and SCO1272) or (fabH2 [SCO6564] and SCO1272) | -
3-oxoacyl-[acyl-carrier-protein] synthase (n-C5:0) | H+ + Malonyl-[acyl-carrier protein] + Propionyl-ACP (n-C3:0ACP) → 3-Oxopentanoyl-[acyl-carrier protein] + acyl carrier protein + CO2 | cytoplasm | 2.3.1.179 | fabB2 [SCO0548] or fabF [SCO2390] or SCO1266 or fabF3 [SCO3248] | -
3-oxoacyl-[acyl-carrier-protein] reductase (n-C5:0) | 3-Oxopentanoyl-[acyl-carrier protein] + H+ + Nicotinamide adenine dinucleotide phosphate - reduced ⇌ (R)-3-Hydroxypentanoyl-[acyl-carrier protein] + Nicotinamide adenine dinucleotide phosphate | cytoplasm | 1.1.1.100 | fabG [SCO0330] or fabG2 [SCO1345] or SCO1346 or fabG [SCO1815] or SCO1831 or SCO3502 or fabG [SCO4501] or SCO4681 or SCO6264 or SCO7266 | -
3-hydroxyacyl-[acyl-carrier-protein] dehydratase (n-C5:0) | (R)-3-Hydroxypentanoyl-[acyl-carrier protein] → H2O + trans-pent-2-enoyl-[acyl-carrier protein] | cytoplasm | 4.2.1.58 | - | -
enoyl-[acyl-carrier-protein] reductase (NADH) (n-C5:0) | H+ + Nicotinamide adenine dinucleotide - reduced + trans-pent-2-enoyl-[acyl-carrier protein] → Nicotinamide adenine dinucleotide + Pentanoyl-ACP (n-C5:0ACP) | cytoplasm | 1.3.1.9 | inhA [SCO1814] | -
3-oxoacyl-[acyl-carrier-protein] synthase (n-C7:0) | H+ + Malonyl-[acyl-carrier protein] + Pentanoyl-ACP (n-C5:0ACP) → 3-Oxoheptanoyl-[acyl-carrier protein] + acyl carrier protein + CO2 | cytoplasm | 2.3.1.179 | fabB2 [SCO0548] or fabF [SCO2390] or SCO1266 or fabF3 [SCO3248] | -
3-oxoacyl-[acyl-carrier-protein] reductase (n-C7:0) | 3-Oxoheptanoyl-[acyl-carrier protein] + H+ + Nicotinamide adenine dinucleotide phosphate - reduced ⇌ (R)-3-Hydroxyheptanoyl-[acyl-carrier protein] + Nicotinamide adenine dinucleotide phosphate | cytoplasm | 1.1.1.100 | fabG [SCO0330] or fabG2 [SCO1345] or SCO1346 or fabG [SCO1815] or SCO1831 or SCO3502 or fabG [SCO4501] or SCO4681 or SCO6264 or SCO7266 | -
3-hydroxyacyl-[acyl-carrier-protein] dehydratase (n-C7:0) | (R)-3-Hydroxyheptanoyl-[acyl-carrier protein] → H2O + trans-hep-2-enoyl-[acyl-carrier protein] | cytoplasm | 4.2.1.58 | - | -
enoyl-[acyl-carrier-protein] reductase (NADH) (n-C7:0) | H+ + Nicotinamide adenine dinucleotide - reduced + trans-hep-2-enoyl-[acyl-carrier protein] → Heptanoyl-ACP (n-C7:0ACP) + Nicotinamide adenine dinucleotide | cytoplasm | 1.3.1.9 | inhA [SCO1814] | -
3-oxoacyl-[acyl-carrier-protein] synthase (n-C9:0) | H+ + Heptanoyl-ACP (n-C7:0ACP) + Malonyl-[acyl-carrier protein] → 3-Oxononanoyl-[acyl-carrier protein] + acyl carrier protein + CO2 | cytoplasm | 2.3.1.179 | fabB2 [SCO0548] or fabF [SCO2390] or SCO1266 or fabF3 [SCO3248] | -
3-oxoacyl-[acyl-carrier-protein] reductase (n-C9:0) | 3-Oxononanoyl-[acyl-carrier protein] + H+ + Nicotinamide adenine dinucleotide phosphate - reduced ⇌ (R)-3-Hydroxynonanoyl-[acyl-carrier protein] + Nicotinamide adenine dinucleotide phosphate | cytoplasm | 1.1.1.100 | fabG [SCO0330] or fabG2 [SCO1345] or SCO1346 or fabG [SCO1815] or SCO1831 or SCO3502 or fabG [SCO4501] or SCO4681 or SCO6264 or SCO7266 | -
3-hydroxyacyl-[acyl-carrier-protein] dehydratase (n-C9:0) | (R)-3-Hydroxynonanoyl-[acyl-carrier protein] → H2O + trans-non-2-enoyl-[acyl-carrier protein] | cytoplasm | 4.2.1.58 | - | -
enoyl-[acyl-carrier-protein] reductase (NADH) (n-C9:0) | H+ + Nicotinamide adenine dinucleotide - reduced + trans-non-2-enoyl-[acyl-carrier protein] → Nicotinamide adenine dinucleotide + Nonanoyl-ACP (n-C9:0ACP) | cytoplasm | 1.3.1.9 | inhA [SCO1814] | -
3-oxoacyl-[acyl-carrier-protein] synthase (n-C11:0) | H+ + Malonyl-[acyl-carrier protein] + Nonanoyl-ACP (n-C9:0ACP) → 3-Oxoundecanoyl-[acyl-carrier protein] + acyl carrier protein + CO2 | cytoplasm | 2.3.1.179 | fabB2 [SCO0548] or fabF [SCO2390] or SCO1266 or fabF3 [SCO3248] | -
3-oxoacyl-[acyl-carrier-protein] reductase (n-C11:0) | 3-Oxoundecanoyl-[acyl-carrier protein] + H+ + Nicotinamide adenine dinucleotide phosphate - reduced ⇌ (R)-3-Hydroxyundecanoyl-[acyl-carrier protein] + Nicotinamide adenine dinucleotide phosphate | cytoplasm | 1.1.1.100 | fabG [SCO0330] or fabG2 [SCO1345] or SCO1346 or fabG [SCO1815] or SCO1831 or SCO3502 or fabG [SCO4501] or SCO4681 or SCO6264 or SCO7266 | -
3-hydroxyacyl-[acyl-carrier-protein] dehydratase (n-C11:0) | (R)-3-Hydroxyundecanoyl-[acyl-carrier protein] → H2O + trans-undec-2-enoyl-[acyl-carrier protein] | cytoplasm | 4.2.1.58 | - | -
enoyl-[acyl-carrier-protein] reductase (NADH) (n-C11:0) | H+ + Nicotinamide adenine dinucleotide - reduced + trans-undec-2-enoyl-[acyl-carrier protein] → Nicotinamide adenine dinucleotide + Undecanoyl-ACP (n-C11:0ACP) | cytoplasm | 1.3.1.9 | inhA [SCO1814] | -
3-oxoacyl-[acyl-carrier-protein] synthase (n-C13:0) | H+ + Malonyl-[acyl-carrier protein] + Undecanoyl-ACP (n-C11:0ACP) → 3-Oxotridecanoyl-[acyl-carrier protein] + acyl carrier protein + CO2 | cytoplasm | 2.3.1.179 | fabB2 [SCO0548] or fabF [SCO2390] or SCO1266 or fabF3 [SCO3248] | -
3-oxoacyl-[acyl-carrier-protein] reductase (n-C13:0) | 3-Oxotridecanoyl-[acyl-carrier protein] + H+ + Nicotinamide adenine dinucleotide phosphate - reduced ⇌ (R)-3-Hydroxytridecanoyl-[acyl-carrier protein] + Nicotinamide adenine dinucleotide phosphate | cytoplasm | 1.1.1.100 | fabG [SCO0330] or fabG2 [SCO1345] or SCO1346 or fabG [SCO1815] or SCO1831 or SCO3502 or fabG [SCO4501] or SCO4681 or SCO6264 or SCO7266 | -
3-hydroxyacyl-[acyl-carrier-protein] dehydratase (n-C13:0) | (R)-3-Hydroxytridecanoyl-[acyl-carrier protein] → H2O + trans-tridec-2-enoyl-[acyl-carrier protein] | cytoplasm | 4.2.1.58 | - | -
enoyl-[acyl-carrier-protein] reductase (NADH) (n-C13:0) | H+ + Nicotinamide adenine dinucleotide - reduced + trans-tridec-2-enoyl-[acyl-carrier protein] → Nicotinamide adenine dinucleotide + Tridecanoyl-ACP (n-C13:0ACP) | cytoplasm | 1.3.1.9 | inhA [SCO1814] | -
3-oxoacyl-[acyl-carrier-protein] synthase (n-C15:0) | H+ + Malonyl-[acyl-carrier protein] + Tridecanoyl-ACP (n-C13:0ACP) → 3-Oxopentadecanoyl-[acyl-carrier protein] + acyl carrier protein + CO2 | cytoplasm | 2.3.1.179 | fabB2 [SCO0548] or fabF [SCO2390] or SCO1266 or fabF3 [SCO3248] | -
3-oxoacyl-[acyl-carrier-protein] reductase (n-C15:0) | 3-Oxopentadecanoyl-[acyl-carrier protein] + H+ + Nicotinamide adenine dinucleotide phosphate - reduced ⇌ (R)-3-Hydroxypentadecanoyl-[acyl-carrier protein] + Nicotinamide adenine dinucleotide phosphate | cytoplasm | 1.1.1.100 | fabG [SCO0330] or fabG2 [SCO1345] or SCO1346 or fabG [SCO1815] or SCO1831 or SCO3502 or fabG [SCO4501] or SCO4681 or SCO6264 or SCO7266 | -
3-hydroxyacyl-[acyl-carrier-protein] dehydratase (n-C15:0) | (R)-3-Hydroxypentadecanoyl-[acyl-carrier protein] → H2O + trans-pentadec-2-enoyl-[acyl-carrier protein] | cytoplasm | 4.2.1.58 | - | -
enoyl-[acyl-carrier-protein] reductase (NADH) (n-C15:0) | H+ + Nicotinamide adenine dinucleotide - reduced + trans-pentadec-2-enoyl-[acyl-carrier protein] → Nicotinamide adenine dinucleotide + Pentadecanoyl-ACP (n-C15:0ACP) | cytoplasm | 1.3.1.9 | inhA [SCO1814] | -
3-oxoacyl-[acyl-carrier-protein] synthase (n-C17:0) | H+ + Malonyl-[acyl-carrier protein] + Pentadecanoyl-ACP (n-C15:0ACP) → 3-Oxoheptadecanoyl-[acyl-carrier protein] + acyl carrier protein + CO2 | cytoplasm | 2.3.1.179 | fabB2 [SCO0548] or fabF [SCO2390] or SCO1266 or fabF3 [SCO3248] | -
3-oxoacyl-[acyl-carrier-protein] reductase (n-C17:0) | 3-Oxoheptadecanoyl-[acyl-carrier protein] + H+ + Nicotinamide adenine dinucleotide phosphate - reduced ⇌ (R)-3-Hydroxyheptadecanoyl-[acyl-carrier protein] + Nicotinamide adenine dinucleotide phosphate | cytoplasm | 1.1.1.100 | fabG [SCO0330] or fabG2 [SCO1345] or SCO1346 or fabG [SCO1815] or SCO1831 or SCO3502 or fabG [SCO4501] or SCO4681 or SCO6264 or SCO7266 | -
3-hydroxyacyl-[acyl-carrier-protein] dehydratase (n-C17:0) | (R)-3-Hydroxyheptadecanoyl-[acyl-carrier protein] → H2O + trans-heptadec-2-enoyl-[acyl-carrier protein] | cytoplasm | 4.2.1.58 | - | -
enoyl-[acyl-carrier-protein] reductase (NADH) (n-C17:0) | H+ + Nicotinamide adenine dinucleotide - reduced + trans-heptadec-2-enoyl-[acyl-carrier protein] → Heptadecanoyl-ACP (n-C17:0ACP) + Nicotinamide adenine dinucleotide | cytoplasm | 1.3.1.9 | inhA [SCO1814] | -
acyl-(acyl carrier protein):phosphate acyltransferase (C17:0) | H+ + Heptadecanoyl-ACP (n-C17:0ACP) + Phosphate → acyl carrier protein + heptadecanoyl-phosphate (n-C17:0) | cytoplasm | - | - | -
acyl-phosphate:glycerol-3-phosphate acyltransferase (C17:0) | Glycerol 3-phosphate + heptadecanoyl-phosphate (n-C17:0) → 1-heptadecanoyl-sn-glycerol 3-phosphate + H+ + Phosphate | cytoplasm | - | - | -
1-heptadecanoyl-sn-glycerol 3-phosphate O-acyltransferase (n-C17:0) | 1-heptadecanoyl-sn-glycerol 3-phosphate + Heptadecanoyl-ACP (n-C17:0ACP) → acyl carrier protein + 1,2-diheptadecanoyl-sn-glycerol 3-phosphate | cytoplasm | 2.3.1.51 | SCO0920 or SCO1085 or SCO1228 or SCO1566 or SCO1759 or SCO2122 | -
acylphosphatase (C17:0) | H2O + heptadecanoyl-phosphate (n-C17:0) → 2 H+ + heptadecanoate (n-C17:0) + Phosphate | cytoplasm | 3.6.1.7 | acyP [SCO5576] | -
Triacylglycerol synthase (n-C17:0) | 1,2-Diacyl-sn-glycerol (diheptadecanoyl, n-C17:0) + Heptadecanoyl-ACP (n-C17:0ACP) → acyl carrier protein + Triacylglycerol (triheptadecanoyl, n-C17:0) | cytoplasm | 2.3.1.20 | - | -
enoyl-[acyl-carrier-protein] reductase (NADPH) (n-C17:0) | H+ + Nicotinamide adenine dinucleotide phosphate - reduced + trans-heptadec-2-enoyl-[acyl-carrier protein] → Heptadecanoyl-ACP (n-C17:0ACP) + Nicotinamide adenine dinucleotide phosphate | cytoplasm | 1.3.1.10 | inhA [SCO1814] | -
acyl-(acyl carrier protein):phosphate acyltransferase (C15:0) | H+ + Phosphate + Pentadecanoyl-ACP (n-C15:0ACP) → acyl carrier protein + Pentadecanoyl-phosphate (n-C15:0) | cytoplasm | - | - | -
acyl-phosphate:glycerol-3-phosphate acyltransferase (C15:0) | Glycerol 3-phosphate + Pentadecanoyl-phosphate (n-C15:0) → 1-pentadecanoyl-sn-glycerol 3-phosphate + H+ + Phosphate | cytoplasm | - | - | -
1-pentadecanoyl-sn-glycerol 3-phosphate O-acyltransferase (n-C15:0) | 1-pentadecanoyl-sn-glycerol 3-phosphate + Pentadecanoyl-ACP (n-C15:0ACP) → acyl carrier protein + 1,2-dipentadecanoyl-sn-glycerol 3-phosphate | cytoplasm | 2.3.1.51 | SCO0920 or SCO1085 or SCO1228 or SCO1566 or SCO1759 or SCO2122 | -
Lipid pseudoreaction | 9.8e-05 cardiolipin (tetratetradecanoyl, n-C14:0) + 6.1e-05 cardiolipin (tetrapentadecanoyl, n-C15:0) + 0.001116 cardiolipin (tetrahexadecanoyl, n-C16:0) + 0.000287 cardiolipin (tetrahexadec-9-enoyl, n-C16:1) + 0.001055 cardiolipin (ante-isotetrapentadecanoyl, ante-iso-C15:0) + 0.00097 cardiolipin (ante-isotetraheptadecanoyl, ante-iso-C17:0) + 0.000213 cardiolipin (isotetratetradecanoyl, iso-C14:0) + 0.00061 cardiolipin (isotetrapentadecanoyl, iso-C15:0) + 0.001238 cardiolipin (isotetrahexadecanoyl, iso-C16:0) + 0.000451 cardiolipin (isotetraheptadecanoyl, iso-C17:0) + 6.8e-05 1,2-ditetradecanoyl-sn-glycerol 3-phosphate + 4.2e-05 1,2-dipentadecanoyl-sn-glycerol 3-phosphate + 0.000778 1,2-dihexadecanoyl-sn-glycerol 3-phosphate + 0.0002 1,2-dihexadec-9-enoyl-sn-glycerol 3-phosphate + 0.000735 1,2-diante-isopentadecanoyl-sn-glycerol 3-phosphate + 0.000676 1,2-diante-isoheptadecanoyl-sn-glycerol 3-phosphate + 0.000149 1,2-diisotetradecanoyl-sn-glycerol 3-phosphate + 0.000425 1,2-diisopentadecanoyl-sn-glycerol 3-phosphate + 0.000863 1,2-diisohexadecanoyl-sn-glycerol 3-phosphate + 0.000314 1,2-diisoheptadecanoyl-sn-glycerol 3-phosphate + 0.000349 phosphatidylethanolamine (ditetradecanoyl, n-C14:0) + 0.000218 phosphatidylethanolamine (dipentadecanoyl, n-C15:0) + 0.003997 phosphatidylethanolamine (dihexadecanoyl, n-C16:0) + 0.001026 phosphatidylethanolamine (dihexadec-9enoyl, n-C16:1) + 0.003778 phosphatidylethanolamine (diante-isopentadecanoyl, ante-iso-C15:0) + 0.003472 phosphatidylethanolamine (diante-isoheptadecanoyl, ante-iso-C17:0) + 0.000764 phosphatidylethanolamine (diisotetradecanoyl, iso-C14:0) + 0.002184 phosphatidylethanolamine (diisopentadecanoyl, iso-C15:0) + 0.004433 phosphatidylethanolamine (diisohexadecanoyl, iso-C16:0) + 0.001616 phosphatidylethanolamine (diisoheptadecanoyl, iso-C17:0) + 2.7e-05 phosphatidylinositol (ditetradecanoyl, n-C14:0) + 1.7e-05 phosphatidylinositol (dipentadecanoyl, n-C15:0) + 0.00031 phosphatidylinositol (dihexadecanoyl, n-C16:0) + 8e-05 phosphatidylinositol (dihexadec-9enoyl, n-C16:1) + 0.000293 phosphatidylinositol (diante-isopentadecanoyl, ante-iso-C15:0) + 0.000269 phosphatidylinositol (diante-isoheptadecanoyl, ante-iso-C17:0) + 5.9e-05 phosphatidylinositol (diisotetradecanoyl, iso-C14:0) + 0.000169 phosphatidylinositol (diisopentadecanoyl, iso-C15:0) + 0.000344 phosphatidylinositol (diisohexadecanoyl, iso-C16:0) + 0.000125 phosphatidylinositol (diisoheptadecanoyl, iso-C17:0) + 0.000364 Triacylglycerol (tritetradecanoyl, n-C14:0) + 0.000227 Triacylglycerol (tripentadecanoyl, n-C15:0) + 0.00416 Triacylglycerol (trihexadecanoyl, n-C16:0) + 0.001068 Triacylglycerol (trihexadec-9-enoyl, n-C16:1) + 0.003933 Triacylglycerol (triante-isopentadecanoyl, ante-iso-C15:0) + 0.003614 Triacylglycerol (triante-isoheptadecanoyl, ante-iso-C17:0) + 0.000796 Triacylglycerol (triisotetradecanoyl, iso-C14:0) + 0.002273 Triacylglycerol (triisopentadecanoyl, iso-C15:0) + 0.004614 Triacylglycerol (triisohexadecanoyl, iso-C16:0) + 0.001682 Triacylglycerol (triisoheptadecanoyl, iso-C17:0) → lipid pseudometabolite | cytoplasm | - | - | -
acylphosphatase (C15:0) | H2O + Pentadecanoyl-phosphate (n-C15:0) → 2 H+ + Phosphate + Pentadecanoate (n-C15:0) | cytoplasm | 3.6.1.7 | acyP [SCO5576] | -
Triacylglycerol synthase (n-C15:0) | 1,2-Diacyl-sn-glycerol (dipentadecanoyl, n-C15:0) + Pentadecanoyl-ACP (n-C15:0ACP) → acyl carrier protein + Triacylglycerol (tripentadecanoyl, n-C15:0) | cytoplasm | 2.3.1.20 | - | -
enoyl-[acyl-carrier-protein] reductase (NADPH) (n-C15:0) | H+ + Nicotinamide adenine dinucleotide phosphate - reduced + trans-pentadec-2-enoyl-[acyl-carrier protein] → Nicotinamide adenine dinucleotide phosphate + Pentadecanoyl-ACP (n-C15:0ACP) | cytoplasm | 1.3.1.10 | inhA [SCO1814] | -
enoyl-[acyl-carrier-protein] reductase (NADPH) (n-C13:0) | H+ + Nicotinamide adenine dinucleotide phosphate - reduced + trans-tridec-2-enoyl-[acyl-carrier protein] → Nicotinamide adenine dinucleotide phosphate + Tridecanoyl-ACP (n-C13:0ACP) | cytoplasm | 1.3.1.10 | inhA [SCO1814] | -
enoyl-[acyl-carrier-protein] reductase (NADPH) (n-C11:0) | H+ + Nicotinamide adenine dinucleotide phosphate - reduced + trans-undec-2-enoyl-[acyl-carrier protein] → Nicotinamide adenine dinucleotide phosphate + Undecanoyl-ACP (n-C11:0ACP) | cytoplasm | 1.3.1.10 | inhA [SCO1814] | -
enoyl-[acyl-carrier-protein] reductase (NADPH) (n-C9:0) | H+ + Nicotinamide adenine dinucleotide phosphate - reduced + trans-non-2-enoyl-[acyl-carrier protein] → Nicotinamide adenine dinucleotide phosphate + Nonanoyl-ACP (n-C9:0ACP) | cytoplasm | 1.3.1.10 | inhA [SCO1814] | -
enoyl-[acyl-carrier-protein] reductase (NADPH) (n-C7:0) | H+ + Nicotinamide adenine dinucleotide phosphate - reduced + trans-hep-2-enoyl-[acyl-carrier protein] → Heptanoyl-ACP (n-C7:0ACP) + Nicotinamide adenine dinucleotide phosphate | cytoplasm | 1.3.1.10 | inhA [SCO1814] | -
enoyl-[acyl-carrier-protein] reductase (NADPH) (n-C5:0) | H+ + Nicotinamide adenine dinucleotide phosphate - reduced + trans-pent-2-enoyl-[acyl-carrier protein] → Nicotinamide adenine dinucleotide phosphate + Pentanoyl-ACP (n-C5:0ACP) | cytoplasm | 1.3.1.10 | inhA [SCO1814] | -
acylphosphatase (ante-iso-C17:0) | Ante-isoheptadecanoyl-phosphate (ante-iso-C17:0) + H2O → Ante-isoheptadecanoate (ante-iso-C17:0) + 2 H+ + Phosphate | cytoplasm | 3.6.1.7 | acyP [SCO5576] | -
Triacylglycerol synthase (ante-iso-C17:0) | 1,2-Diacyl-sn-glycerol (diante-isoheptadecanoyl, ante-iso-C17:0) + Ante-isoheptadecanoyl-ACP (ante-iso-C17:0ACP) → acyl carrier protein + Triacylglycerol (triante-isoheptadecanoyl, ante-iso-C17:0) | cytoplasm | 2.3.1.20 | - | -
enoyl-[acyl-carrier-protein] reductase (NADPH) (ante-iso-C17:0) | H+ + Nicotinamide adenine dinucleotide phosphate - reduced + trans-ante-isoheptadec-2-enoyl-[acyl-carrier protein] → Ante-isoheptadecanoyl-ACP (ante-iso-C17:0ACP) + Nicotinamide adenine dinucleotide phosphate | cytoplasm | 1.3.1.10 | inhA [SCO1814] | -